One subsystem of Path2Models BMID000000142322, a genome-scale metabolic model of Propionibacterium avidum 44067: 10 reactions and 12 genes.
The model assigns no subsystems; reactions are grouped by the KEGG pathway of their KEGG reaction, so a group may be only a fragment of its pathway. Arrows are two-way because the pipeline did not curate directions.

reaction | equation | compartment | EC | gene rule | PMID
sn-Glycero-3-phosphoethanolamine glycerophosphohydrolase | H2O + sn-glycero-3-phosphoethanolamine zwitterion <-> H(+) + ethanolamine + sn-glycerol 3-phosphate(2-) | intracellular | 3.1.4.2, 3.1.4.46 | PALO_RS04895 [PALO_04865] or PALO_RS11370 [PALO_11345] | -
sn-Glycerol-3-phosphate:NAD+ 2-oxidoreductase | H(+) + NADH(2-) + glycerone phosphate <-> sn-glycerol 3-phosphate(2-) + NAD(+) | intracellular | 1.1.1.261, 1.1.1.8, 1.1.1.94 | PALO_RS10725 [PALO_10715] | -
sn-Glycerol-3-phosphate:NADP+ 2-oxidoreductase | H(+) + NADPH + glycerone phosphate <-> NADP(+) + sn-glycerol 3-phosphate(2-) | intracellular | 1.1.1.261, 1.1.1.94 | PALO_RS10725 [PALO_10715] | -
sn-Glycerol-3-phosphate:(acceptor) 2-oxidoreductase | H(+) + sn-glycerol 3-phosphate(2-) + FAD <-> H(+) + FADH2 + glycerone phosphate | intracellular | 1.1.5.3, 1.1.99.5 | glpA [PALO_11050] or glpB [PALO_11055] or PALO_RS11070 [PALO_11060] | -
sn-Glycero-3-phosphocholine glycerophosphohydrolase | H2O + L-alpha-glycerophosphocholine <-> H(+) + sn-glycerol 3-phosphate(2-) + choline | intracellular | 3.1.4.2, 3.1.4.46 | PALO_RS04895 [PALO_04865] or PALO_RS11370 [PALO_11345] | -
CDP-diacylglycerol:sn-glycerol-3-phosphate 3-phosphatidyltransferase | H(+) + CMP + 3-(3-sn-phosphatidyl)-sn-glycerol 1-phosphate <-> a CDP-diacylglycerol + sn-glycerol 3-phosphate(2-) | intracellular | 2.7.8.5 | clsA [PALO_05600] or pgsA [PALO_05605] or pgsA [PALO_06020] | -
CTP:phosphatidate cytidyltransferase | H(+) + diphosphate(3-) + a CDP-diacylglycerol <-> H(+) + a 1,2-diacylglycerol-3-phosphate + CTP(3-) | intracellular | 2.7.7.41 | PALO_RS03425 [PALO_03400] | -
acyl-CoA:1-acyl-sn-glycerol-3-phosphate 2-O-acyltransferase | a 1,2-diacylglycerol-3-phosphate + CoA <-> 1-acyl-sn-glycerol 3-phosphate + acyl-CoA | intracellular | 2.3.1.51 | PALO_RS07240 [PALO_07200] or PALO_RS11135 [PALO_11125] | -
CDP-diacylglycerol:phosphatidylglycerol 3-phosphatidyltransferase | H(+) + CMP + a cardiolipin <-> a CDP-diacylglycerol + sn-glycerol 3-phosphate(2-) | intracellular | 2.7.8.-, 2.7.8.5 | PALO_RS02135 [PALO_02155] | -
R07390 | alditol + a cardiolipin <-> 2 sn-glycerol 3-phosphate(2-) | intracellular | 2.7.8.- | PALO_RS02135 [PALO_02155] | -

Genes: PALO_RS07240, PALO_RS11135, PALO_RS04895, PALO_RS11370, PALO_RS10725, glpA, glpB, PALO_RS11070, PALO_RS03425, clsA, pgsA, PALO_RS02135

Subsystem: Glycerophospholipid metabolism